AGORA2 Pseudomonas aeruginosa PAO1: Starch and sucrose metabolism
Organism: Pseudomonas aeruginosa PAO1
9 reactions and 12 genes.
Reactions are grouped by the subsystem they have in other AGORA2 strains.

reaction | equation | compartment | EC | gene rule | PMID
BGLA: 1,4-beta-D-Glucan glucohydrolase | cellobiose + H2O → 2 D-glucose | cytoplasm | 3.2.1.21 | WP_003113557.1 | -
MADGBG: beta-glucosidase (methyl-alpha-D-glucoside) | H2O + alpha-Methyl-D-glucoside ⇌ D-glucose + methanol | cytoplasm | 3.2.1.21 | WP_003113557.1 | -
MBDGBG: beta-glucosidase | H2O + beta-Methylglucoside ⇌ D-glucose + methanol | cytoplasm | 3.2.1.21 | WP_003113557.1 | -
S1FBFRCTSLT: Sucrose:sucrose 1F-beta-D-fructosyltransferase | 2 Sucrose ⇌ 1F-beta-D-Fructosylsucrose + D-glucose | cytoplasm | - | DW52_RS0125225 or WP_003099996.1 or DW52_RS0128305 or WP_003102657.1 | -
GLCS1: glycogen synthase (ADPGlc) | ADP alpha-D-glucoside(2-) → ADP + Glycogen + H+ | cytoplasm | 2.4.1.21 | DW52_RS0112325 | -
GLCP: glycogen phosphorylase | Glycogen + phosphate → D-Glucose 1-phosphate | cytoplasm | - | DW52_RS0112200 or WP_003100816.1 | -
G1PPTi: D Glucose 1 phosphate D glucose 1 phosphate 6 phosphotransferase irreversible | 2 D-Glucose 1-phosphate + H+ → Alpha-D-Glucose 1,6-bisphosphate + D-glucose | cytoplasm | - | WP_047696602.1 | -
MTI: maltose trehalose isomerase | Trehalose ⇌ Maltose | cytoplasm | 5.4.99.16 | WP_003088929.1 or DW52_RS0112240 | -
TREH: Alpha, Alpha-Trehalase | H2O + Trehalose → 2 D-glucose | cytoplasm | 3.2.1.28 | DW52_RS0113840 | -

Genes: WP_003113557.1, WP_047696602.1, DW52_RS0112200, WP_003100816.1, DW52_RS0112325, WP_003088929.1, DW52_RS0112240, DW52_RS0125225, WP_003099996.1, DW52_RS0128305, WP_003102657.1, DW52_RS0113840